adenosine nucleotides degradation II in an organism or community that the file does not name
Subsystem of output_orthofinder_from_IAI1 (PaulineGHG/aucomana), a genome-scale metabolic model of an organism or community that the file does not name. It holds 5 reactions and 5 genes.

reaction | equation | compartment | EC | gene rule | PMID
bifunctional UDP-sugar hydrolase and 5'-nucleotidase | AMP + H2O -> adenosine + phosphate | cytosol | - | CP000802_1_0557 | -
adenosine deaminase | adenosine + H+ + H2O -> inosine + ammonium | cytosol | - | CP000802_1_1690 | -
purine-nucleoside phosphorylase | inosine + phosphate <-> hypoxanthine + α-D-ribose-1-phosphate | cytosol | - | CP000802_1_4617 | -
xanthine dehydrogenase | hypoxanthine + NAD+ + H2O -> xanthine + NADH + H+ | cytosol | - | (CP000802_1_3021) or (CP000802_1_3022) | -
xanthine dehydrogenase | xanthine + H2O + NAD+ <-> urate + NADH + H+ | cytosol | - | (CP000802_1_3021) or (CP000802_1_3022) | -